Metabolic pathways - Rhodoferax ferrireducens (part 7 of 9)
KEGG pathway rfr01100
Organism: Rhodoferax ferrireducens (Prokaryotes > Bacteria > Betaproteobacteria > Rhodoferax)
Genes are placed on KEGG's reference pathway by orthology. The organism may not use every step.

## Further reactions
* alpha-D-Ribose 1-methylphosphonate 5-phosphate <=> alpha-D-Ribose 1,2-cyclic phosphate 5-phosphate. alpha-D-Ribose 1-methylphosphonate 5-phosphate + S-Adenosyl-L-methionine + Reduced acceptor <=> alpha-D-Ribose 1,2-cyclic phosphate 5-phosphate + Methane + L-Methionine + 5'-Deoxyadenosine + Acceptor (R10204, EC 4.7.1.1). Catalysed by alpha-D-ribose 1-methylphosphonate 5-phosphate C-P lyase: Rfer_0142.
* D-Ribose 1,5-bisphosphate <=> 5-Phospho-alpha-D-ribose 1-diphosphate. D-Ribose 1,5-bisphosphate + ATP <=> 5-Phospho-alpha-D-ribose 1-diphosphate + ADP (R06836, EC 2.7.4.23). Catalysed by ribose 1,5-bisphosphokinase: Rfer_0148.
* (S)-Lactate <=> Lactoyl-CoA. Lactoyl-CoA + Propanoate <=> (S)-Lactate + Propanoyl-CoA (R01449, EC 2.8.3.1). Catalysed by propionate CoA-transferase: Rfer_0767.
* Pyruvate <=> (R)-Lactate. (R)-Lactate + 2 Ferricytochrome c <=> Pyruvate + 2 Ferrocytochrome c + 2 H+ (R00197, EC 1.1.2.4). Catalysed by D-lactate dehydrogenase (cytochrome): Rfer_1477.
* Acetyl phosphate <=> Acetate. Acetyl phosphate + H2O <=> Acetate + Orthophosphate (R00317, EC 3.6.1.7). Catalysed by acylphosphatase: Rfer_1453.
* Pyruvate <=> L-Cysteine. L-Cysteine + H2O <=> Hydrogen sulfide + Pyruvate + Ammonia (R00782, EC 4.4.1.13). Catalysed by cysteine-S-conjugate beta-lyase: Rfer_2294.
* L-Cystine <=> Thiocysteine. L-Cystine + H2O <=> Pyruvate + Ammonia + Thiocysteine (R02408, EC 4.4.1.13). Catalysed by cysteine-S-conjugate beta-lyase: Rfer_2294.
* L-Cysteate <=> 3-Sulfopyruvate. L-Cysteate + 2-Oxoglutarate <=> 3-Sulfopyruvate + L-Glutamate (R02433, EC 2.6.1.1). Catalysed by aspartate aminotransferase: Rfer_0881.
* Pyruvate <=> D-Alanine. D-Alanine + 2-Oxoglutarate <=> Pyruvate + D-Glutamate (R01148, EC 2.6.1.21). Catalysed by D-alanine transaminase: Rfer_1037, Rfer_1546.
* D-Alanine <=> D-Alanyl-D-alanine. ATP + 2 D-Alanine <=> ADP + Orthophosphate + D-Alanyl-D-alanine (R01150, EC 6.3.2.4). Catalysed by D-alanine-D-alanine ligase: Rfer_3423.
* Pyruvate <=> D-Alanine. D-Amino acid + Pyruvate <=> 2-Oxo acid + D-Alanine (R01344, EC 2.6.1.21). Catalysed by D-alanine transaminase: Rfer_1037, Rfer_1546.
* Pyruvate <=> Mercaptopyruvate. Mercaptopyruvate + Thioredoxin <=> Hydrogen sulfide + Pyruvate + Thioredoxin disulfide (R03105, EC 2.8.1.2). Catalysed by thiosulfate/3-mercaptopyruvate sulfurtransferase: Rfer_2880.
* L-Cysteine <=> D-Cysteine (R00903, EC 5.1.1.10). Catalysed by amino-acid racemase: Rfer_3727.
* 3-Sulfinylpyruvate <=> 3-Sulfino-L-alanine. 3-Sulfino-L-alanine + 2-Oxoglutarate <=> 3-Sulfinylpyruvate + L-Glutamate (R02619, EC 2.6.1.1). Catalysed by aspartate aminotransferase: Rfer_0881.
* L-Cysteine + [Enzyme]-cysteine <=> [Enzyme]-S-sulfanylcysteine. [Enzyme]-cysteine + L-Cysteine <=> [Enzyme]-S-sulfanylcysteine + L-Alanine (R07460, EC 2.8.1.7). Catalysed by cysteine desulfurase: Rfer_2177.
* Mercaptopyruvate <=> L-Cysteine. L-Cysteine + 2-Oxoglutarate <=> Mercaptopyruvate + Glutamate (R00896, EC 2.6.1.1). Catalysed by aspartate aminotransferase: Rfer_0881.
* Methylglyoxal <=> Hydroxyacetone. Methylglyoxal + NADPH + H+ <=> Hydroxyacetone + NADP+ (R02528, EC 1.1.1.-). Catalysed by NADP-dependent alcohol dehydrogenase: Rfer_0017.
* Phosphoenolpyruvate <=> Pyruvate. Nucleoside triphosphate + Pyruvate <=> NDP + Phosphoenolpyruvate (R02320, EC 2.7.1.40). Catalysed by pyruvate kinase: Rfer_0205.
* Oxaloacetate <=> L-Aspartate. L-Aspartate + H2O + Oxygen <=> Oxaloacetate + Ammonia + Hydrogen peroxide (R00357, EC 1.4.3.16). Catalysed by L-aspartate oxidase: Rfer_3031.
* 2-Oxoglutarate <=> Succinyl-CoA. 2-Oxoglutarate + CoA + NAD+ <=> Succinyl-CoA + CO2 + NADH + H+ (R08549, EC 1.2.1.105). Catalysed by 2-oxoglutarate dehydrogenase E1 component: Rfer_2321; dihydrolipoyl dehydrogenase: Rfer_0181, Rfer_2214, Rfer_2319; 2-oxoglutarate dehydrogenase E2 component (dihydrolipoamide succinyltransferase): Rfer_2320.
* L-Glutamine <=> D-Glutamine (R00579, EC 5.1.1.10). Catalysed by amino-acid racemase: Rfer_3727.
* (3S)-Citramalyl-CoA <=> Itaconyl-CoA. (3S)-Citramalyl-CoA <=> Itaconyl-CoA + H2O (R02491, EC 4.2.1.56). Catalysed by itaconyl-CoA hydratase: Rfer_4170, Rfer_4180.
* (3S)-Citramalyl-CoA <=> (S)-2-Methylmalate. Succinyl-CoA + (S)-2-Methylmalate <=> Succinate + (3S)-Citramalyl-CoA (R03154, EC 2.8.3.22). Catalysed by itaconate CoA-transferase: Rfer_3485.
* Succinate semialdehyde <=> 2,4-Dihydroxyhept-2-enedioate. Succinate semialdehyde + Pyruvate <=> 2,4-Dihydroxyhept-2-enedioate (R01647, EC 4.1.2.52). Catalysed by 4-hydroxy-2-oxoheptanedioate aldolase: Rfer_0495, Rfer_0941.
* 2-Methylpropanoyl-CoA <=> 2-Methylprop-2-enoyl-CoA. 2-Methylpropanoyl-CoA + Acceptor <=> 2-Methylprop-2-enoyl-CoA + Reduced acceptor (R02661, EC 1.3.8.1, 1.3.8.7). Catalysed by butyryl-CoA dehydrogenase: Rfer_3838; acyl-CoA dehydrogenase: Rfer_0062, Rfer_1019, Rfer_3328, Rfer_3506, Rfer_3689, Rfer_4207.
* 2-Methylprop-2-enoyl-CoA <=> (S)-3-Hydroxyisobutyryl-CoA. 2-Methylprop-2-enoyl-CoA + H2O <=> (S)-3-Hydroxyisobutyryl-CoA (R04224, EC 4.2.1.17). Catalysed by enoyl-CoA hydratase: Rfer_1573; 3-hydroxyacyl-CoA dehydrogenase / enoyl-CoA hydratase / 3-hydroxybutyryl-CoA epimerase: Rfer_2754.
* (S)-3-Hydroxyisobutyrate <=> (S)-Methylmalonate semialdehyde. (S)-3-Hydroxyisobutyrate + NAD+ <=> (S)-Methylmalonate semialdehyde + NADH + H+ (R05066, EC 1.1.1.31). Catalysed by 3-hydroxyisobutyrate dehydrogenase: Rfer_3876.
* (S)-Methylmalonate semialdehyde <=> Propanoyl-CoA. (S)-Methylmalonate semialdehyde + CoA + NAD+ <=> Propanoyl-CoA + CO2 + NADH + H+ (R00935, EC 1.2.1.27). Catalysed by malonate-semialdehyde dehydrogenase (acetylating) / methylmalonate-semialdehyde dehydrogenase: Rfer_0372.
* (S)-Methylmalonate semialdehyde <=> Methylmalonate. (S)-Methylmalonate semialdehyde + NAD+ + H2O <=> Methylmalonate + NADH + H+ (R03869, EC 1.2.1.3). Catalysed by aldehyde dehydrogenase (NAD+): Rfer_0986, Rfer_1025, Rfer_3585.
* (S)-Methylmalonate semialdehyde <=> L-3-Aminoisobutanoate. L-Alanine + (S)-Methylmalonate semialdehyde <=> Pyruvate + L-3-Aminoisobutanoate (R04187, EC 2.6.1.18). Catalysed by beta-alanine--pyruvate transaminase: Rfer_0373.
* (S)-Methylmalonate semialdehyde <=> L-3-Aminoisobutanoate. L-3-Aminoisobutanoate + 2-Oxoglutarate <=> (S)-Methylmalonate semialdehyde + L-Glutamate (R04188, EC 2.6.1.22). Catalysed by 4-aminobutyrate aminotransferase / (S)-3-amino-2-methylpropionate transaminase / 5-aminovalerate transaminase: Rfer_0592.
* 2-Methylpropanoyl-CoA <=> [Dihydrolipoyllysine-residue (2-methylpropanoyl)transferase] S-(2-methylpropanoyl)dihydrolipoyllysine. 2-Methylpropanoyl-CoA + Enzyme N6-(dihydrolipoyl)lysine <=> CoA + [Dihydrolipoyllysine-residue (2-methylpropanoyl)transferase] S-(2-methylpropanoyl)dihydrolipoyllysine (R02662, EC 2.3.1.168). Catalysed by 2-oxoisovalerate dehydrogenase E2 component (dihydrolipoyl transacylase): Rfer_3552.
* (9Z,12Z,15Z)-Octadecatrienoic acid <=> Phosphatidylcholine. Phosphatidylcholine + H2O <=> 1-Acyl-sn-glycero-3-phosphocholine + (9Z,12Z,15Z)-Octadecatrienoic acid (R07859, EC 3.1.1.4). Catalysed by phospholipase A1/A2: Rfer_0525.
* (9Z,12Z,15Z)-Octadecatrienoic acid <=> Phosphatidylcholine. Phosphatidylcholine + H2O <=> 2-Acyl-sn-glycero-3-phosphocholine + (9Z,12Z,15Z)-Octadecatrienoic acid (R07860, EC 3.1.1.32). Catalysed by phospholipase A1/A2: Rfer_0525.
* D-Phenylalanine <=> Phenylpyruvate. D-Phenylalanine + H2O + Quinone <=> Phenylpyruvate + Ammonia + Hydroquinone (R01374, EC 1.4.5.1). Catalysed by D-amino-acid dehydrogenase: Rfer_0240, Rfer_1987.
* D-Phenylalanine <=> Phenylpyruvate. D-Phenylalanine + 2-Oxoglutarate <=> Phenylpyruvate + D-Glutamate (R01582, EC 2.6.1.21). Catalysed by D-alanine transaminase: Rfer_1037, Rfer_1546.
* 3-Fumarylpyruvate <=> Fumarate + Pyruvate. 3-Fumarylpyruvate + H2O <=> Fumarate + Pyruvate (R01085, EC 3.7.1.20). Catalysed by fumarylpyruvate hydrolase: Rfer_2567.
* Mandelonitrile <=> Prunasin. Prunasin + H2O <=> Mandelonitrile + D-Glucose (R02558, EC 3.2.1.21). Catalysed by beta-glucosidase: Rfer_1113; beta-glucosidase: Rfer_1102, Rfer_1111.
* Prunasin <=> Amygdalin. Prunasin + D-Glucose <=> Amygdalin + H2O (R02985, EC 3.2.1.21). Catalysed by beta-glucosidase: Rfer_1113; beta-glucosidase: Rfer_1102, Rfer_1111.
* Quercetin <=> Isoquercitrin. Isoquercitrin + H2O <=> Quercetin + beta-D-Glucose (R13065, EC 3.2.1.21). Catalysed by beta-glucosidase: Rfer_1113; beta-glucosidase: Rfer_1102, Rfer_1111.
* Ferulate <=> Feruloyl-CoA. Ferulate + CoA + ATP <=> Feruloyl-CoA + Products of ATP breakdown (R05744, EC 6.2.1.34). Catalysed by trans-feruloyl-CoA synthase: Rfer_0273.
* Itaconate <=> Itaconyl-CoA. ATP + Itaconate + CoA <=> ADP + Orthophosphate + Itaconyl-CoA (R02404, EC 6.2.1.5). Catalysed by succinyl-CoA synthetase alpha subunit: Rfer_3944; succinyl-CoA synthetase beta subunit: Rfer_3945.
* Itaconate <=> Itaconyl-CoA. Succinyl-CoA + Itaconate <=> Succinate + Itaconyl-CoA (R02407, EC 2.8.3.-). Catalysed by itaconate CoA-transferase: Rfer_3485.
* Glycerone phosphate <=> Methylglyoxal. Glycerone phosphate <=> Methylglyoxal + Orthophosphate (R01016, EC 4.2.3.3). Catalysed by methylglyoxal synthase: Rfer_4019.
* D-Fructose 6-phosphate <=> D-Fructose 1,6-bisphosphate. Diphosphate + D-Fructose 6-phosphate <=> Orthophosphate + D-Fructose 1,6-bisphosphate (R00764, EC 2.7.1.90). Catalysed by ATP-dependent phosphofructokinase / diphosphate-dependent phosphofructokinase: Rfer_0362, Rfer_1479.
* GTP <=> Guanosine 3'-diphosphate 5'-triphosphate. ATP + GTP <=> AMP + Guanosine 3'-diphosphate 5'-triphosphate (R00429, EC 2.7.6.5). Catalysed by GTP pyrophosphokinase: Rfer_2071; GTP diphosphokinase / guanosine-3',5'-bis(diphosphate) 3'-diphosphatase: Rfer_3149.
* Guanosine 3'-diphosphate 5'-triphosphate <=> Guanosine 3',5'-bis(diphosphate). Guanosine 3'-diphosphate 5'-triphosphate + H2O <=> Guanosine 3',5'-bis(diphosphate) + Orthophosphate (R03409, EC 3.6.1.11, 3.6.1.40). Catalysed by exopolyphosphatase / guanosine-5'-triphosphate,3'-diphosphate pyrophosphatase: Rfer_2032.
* Guanosine 3',5'-bis(diphosphate) <=> GDP. Guanosine 3',5'-bis(diphosphate) + H2O <=> GDP + Diphosphate (R00336, EC 3.1.7.2). Catalysed by GTP diphosphokinase / guanosine-3',5'-bis(diphosphate) 3'-diphosphatase: Rfer_3149.
* GDP <=> GTP. GTP + Pyruvate <=> GDP + Phosphoenolpyruvate (R00430, EC 2.7.1.40). Catalysed by pyruvate kinase: Rfer_0205.
* GTP <=> 3',5'-Cyclic GMP. GTP <=> 3',5'-Cyclic GMP + Diphosphate (R00434, EC 4.6.1.1). Catalysed by adenylate cyclase: Rfer_2284.
* 3',5'-Cyclic GMP <=> GMP. 3',5'-Cyclic GMP + H2O <=> GMP (R01234, EC 3.1.4.17). Catalysed by 3',5'-cyclic-nucleotide phosphodiesterase: Rfer_1390.
* Xanthosine 5'-phosphate <=> Xanthosine. Xanthosine 5'-phosphate + H2O <=> Xanthosine + Orthophosphate (R02719, EC 3.1.3.5). Catalysed by 5'-nucleotidase: Rfer_0734; 5'/3'-nucleotidase: Rfer_2782.
* Xanthosine <=> Xanthine. Xanthosine + Orthophosphate <=> Xanthine + alpha-D-Ribose 1-phosphate (R02297, EC 2.4.2.1). Catalysed by purine/pyrimidine-nucleoside phosphorylase: Rfer_2688.
* dGTP <=> dGMP. dGTP + H2O <=> dGMP + Diphosphate (R01855, EC 3.6.1.-). Catalysed by XTP/dITP diphosphohydrolase: Rfer_1630.
* dGTP <=> Deoxyguanosine. dGTP + H2O <=> Deoxyguanosine + Triphosphate (R01856, EC 3.1.5.1). Catalysed by dGTPase: Rfer_2927.
* Deoxyguanosine <=> dGMP. dGMP + H2O <=> Deoxyguanosine + Orthophosphate (R01968, EC 3.1.3.5). Catalysed by 5'-nucleotidase: Rfer_0734; 5'/3'-nucleotidase: Rfer_2782.
* GTP <=> dGTP. GTP + Formate <=> dGTP + CO2 + H2O (R11633, EC 1.1.98.6). Catalysed by ribonucleoside-triphosphate reductase (formate): Rfer_0368.
* Dihydrofolate <=> Folate. Dihydrofolate + NAD+ <=> Folate + NADH + H+ (R02235, EC 1.5.1.3). Catalysed by dihydrofolate reductase: Rfer_2985.
* Folate <=> Tetrahydrofolate. Tetrahydrofolate + 2 NAD+ <=> Folate + 2 NADH + 2 H+ (R00937, EC 1.5.1.3). Catalysed by dihydrofolate reductase: Rfer_2985.
* Tetrahydrofolate <=> 10-Formyltetrahydrofolate. 10-Formyltetrahydrofolate + H2O <=> Formate + Tetrahydrofolate (R00944, EC 3.5.1.10). Catalysed by formyltetrahydrofolate deformylase: Rfer_0609.
* Folinic acid <=> 5,10-Methenyltetrahydrofolate. ATP + Folinic acid + H+ <=> ADP + Orthophosphate + 5,10-Methenyltetrahydrofolate (R02301, EC 6.3.3.2). Catalysed by 5-formyltetrahydrofolate cyclo-ligase: Rfer_1087.
* Tetrahydrofolate <=> 10-Formyltetrahydrofolate. L-Methionyl-tRNA + 10-Formyltetrahydrofolate <=> Tetrahydrofolate + N-Formylmethionyl-tRNA (R03940, EC 2.1.2.9). Catalysed by methionyl-tRNA formyltransferase: Rfer_3859.
* Tetrahydrofolate <=> 5,10-Methenyltetrahydrofolate. 5'-Phosphoribosylglycinamide + 5,10-Methenyltetrahydrofolate + H2O <=> 5'-Phosphoribosyl-N-formylglycinamide + Tetrahydrofolate (R04326, EC 2.1.2.2). Catalysed by phosphoribosylglycinamide formyltransferase 1: Rfer_1649.
* Folate <=> Tetrahydrofolate. Tetrahydrofolate + 2 NADP+ <=> Folate + 2 NADPH + 2 H+ (R00940, EC 1.5.1.3). Catalysed by dihydrofolate reductase: Rfer_2985.
* Dihydrofolate <=> Folate. Dihydrofolate + NADP+ <=> Folate + NADPH + H+ (R02236, EC 1.5.1.3). Catalysed by dihydrofolate reductase: Rfer_2985.
* L-Methionine <=> Methanethiol. O-Acetyl-L-homoserine + Methanethiol <=> L-Methionine + Acetate (R00651, EC 2.5.1.49). Catalysed by O-acetylhomoserine (thiol)-lyase: Rfer_1327, Rfer_3160.
* Thiosulfate <=> Sulfite. Thiosulfate + Cyanide ion <=> Sulfite + Thiocyanate (R01931, EC 2.8.1.1). Catalysed by thiosulfate/3-mercaptopyruvate sulfurtransferase: Rfer_2880.
* P1,P4-Bis(5'-adenosyl)tetraphosphate <=> ADP. P1,P4-Bis(5'-adenosyl)tetraphosphate + H2O <=> 2 ADP (R00125, EC 3.6.1.41). Catalysed by bis(5'-nucleosyl)-tetraphosphatase (symmetrical): Rfer_3027.
* AMP <=> Adenine. AMP + H2O <=> Adenine + D-Ribose 5-phosphate (R00182, EC 3.2.2.4). Catalysed by AMP nucleosidase: Rfer_3569.
* Adenosine <=> Adenine. Adenosine + Orthophosphate <=> Adenine + alpha-D-Ribose 1-phosphate (R01561, EC 2.4.2.1). Catalysed by purine-nucleoside/S-methyl-5'-thioadenosine phosphorylase / adenosine deaminase: Rfer_2564; purine/pyrimidine-nucleoside phosphorylase: Rfer_2688.
* AMP <=> Adenine. AMP + Diphosphate <=> Adenine + 5-Phospho-alpha-D-ribose 1-diphosphate (R00190, EC 2.4.2.7). Catalysed by adenine phosphoribosyltransferase: Rfer_4239.
* ATP <=> 3',5'-Cyclic AMP. ATP <=> 3',5'-Cyclic AMP + Diphosphate (R00089, EC 4.6.1.1). Catalysed by adenylate cyclase: Rfer_2284.
* 3',5'-Cyclic AMP <=> AMP. 3',5'-Cyclic AMP + H2O <=> AMP (R00191, EC 3.1.4.17). Catalysed by 3',5'-cyclic-nucleotide phosphodiesterase: Rfer_1390.
* dATP <=> dADP. dATP + Pyruvate <=> dADP + Phosphoenolpyruvate (R01138, EC 2.7.1.40). Catalysed by pyruvate kinase: Rfer_0205.
* dADP <=> dAMP. ATP + dAMP <=> ADP + dADP (R01547, EC 2.7.4.3). Catalysed by adenylate kinase: Rfer_3158.
* dAMP <=> Deoxyadenosine. dAMP + H2O <=> Deoxyadenosine + Orthophosphate (R02088, EC 3.1.3.5). Catalysed by 5'-nucleotidase: Rfer_0734; 5'/3'-nucleotidase: Rfer_2782.
* ATP <=> dATP. ATP + Formate <=> dATP + CO2 + H2O (R11634, EC 1.1.98.6). Catalysed by ribonucleoside-triphosphate reductase (formate): Rfer_0368.
* Methanesulfonic acid <=> Sulfite. Methanesulfonic acid + Reduced FMN + Oxygen <=> FMN + Sulfite + H2O + Formaldehyde (R10206, EC 1.14.14.34, 1.14.14.5). Catalysed by FMN reductase: Rfer_1780; alkanesulfonate monooxygenase: Rfer_1777.
* Methanethiol <=> Dimethyl sulfide. S-Adenosyl-L-methionine + Methanethiol <=> S-Adenosyl-L-homocysteine + Dimethyl sulfide (R11546, EC 2.1.1.334). Catalysed by methanethiol S-methyltransferase: Rfer_0359.
* L-Methionine <=> Methanethiol. L-Methionine + H2O <=> Methanethiol + Ammonia + 2-Oxobutanoate (R00654, EC 4.4.1.11). Catalysed by methionine-gamma-lyase: Rfer_3649, Rfer_4139.
* Cob(I)yrinate a,c diamide <=> Adenosyl cobyrinate a,c diamide. Cob(I)yrinate a,c diamide + ATP <=> Adenosyl cobyrinate a,c diamide + Triphosphate (R05220, EC 2.5.1.17). Catalysed by cob(I)alamin adenosyltransferase: Rfer_1478; cob(I)alamin adenosyltransferase: Rfer_2618.
* 1-(5'-Phosphoribosyl)-5-amino-4-imidazolecarboxamide <=> 5-Amino-4-imidazolecarboxyamide. 1-(5'-Phosphoribosyl)-5-amino-4-imidazolecarboxamide + Diphosphate <=> 5-Amino-4-imidazolecarboxyamide + 5-Phospho-alpha-D-ribose 1-diphosphate (R04378, EC 2.4.2.7). Catalysed by adenine phosphoribosyltransferase: Rfer_4239.
* Hypoxanthine <=> Adenine. Adenine + H2O <=> Hypoxanthine + Ammonia (R01244, EC 3.5.4.2). Catalysed by adenine deaminase: Rfer_3297.
* IMP <=> GMP. IMP + Ammonia + NADP+ <=> GMP + NADPH + H+ (R01134, EC 1.7.1.7). Catalysed by GMP reductase: Rfer_3037.
* Dimethylallyl diphosphate <=> tRNA containing 6-isopentenyladenosine. Dimethylallyl diphosphate + tRNA adenine <=> Diphosphate + tRNA containing 6-isopentenyladenosine (R01122, EC 2.5.1.75). Catalysed by tRNA dimethylallyltransferase: Rfer_1535.
* 3-Methyl-2-oxobutanoic acid <=> L-Valine. L-Valine + Pyruvate <=> 3-Methyl-2-oxobutanoic acid + L-Alanine (R01215, EC 2.6.1.66). Catalysed by alanine-synthesizing transaminase: Rfer_1911.
* 3-Methyl-2-oxobutanoic acid <=> [Dihydrolipoyllysine-residue (2-methylpropanoyl)transferase] S-(2-methylpropanoyl)dihydrolipoyllysine. 3-Methyl-2-oxobutanoic acid + Enzyme N6-(lipoyl)lysine <=> [Dihydrolipoyllysine-residue (2-methylpropanoyl)transferase] S-(2-methylpropanoyl)dihydrolipoyllysine + CO2 (R01701, EC 1.2.4.4). Catalysed by 2-oxoisovalerate dehydrogenase E1 component subunit alpha: Rfer_3554; 2-oxoisovalerate dehydrogenase E1 component subunit beta: Rfer_3553.
* 2-Oxobutanoate <=> Propanoyl-CoA. 2 Oxidized ferredoxin + 2-Oxobutanoate + CoA <=> 2 Reduced ferredoxin + Propanoyl-CoA + CO2 + 2 H+ (R01199, EC 1.2.7.1). Catalysed by pyruvate ferredoxin oxidoreductase alpha subunit: Rfer_2186; pyruvate ferredoxin oxidoreductase beta subunit: Rfer_2185; pyruvate ferredoxin oxidoreductase gamma subunit: Rfer_2187.
* 2-Oxobutanoate <=> 2-(alpha-Hydroxypropyl)thiamine diphosphate. 2-Oxobutanoate + Thiamin diphosphate <=> 2-(alpha-Hydroxypropyl)thiamine diphosphate + CO2 (R10996, EC 1.2.4.4). Catalysed by 2-oxoisovalerate dehydrogenase E1 component subunit alpha: Rfer_3554; 2-oxoisovalerate dehydrogenase E1 component subunit beta: Rfer_3553.
* 2-(alpha-Hydroxypropyl)thiamine diphosphate <=> Enzyme N6-(S-propyldihydrolipoyl)lysine. 2-(alpha-Hydroxypropyl)thiamine diphosphate + Enzyme N6-(lipoyl)lysine <=> Enzyme N6-(S-propyldihydrolipoyl)lysine + Thiamin diphosphate (R10997, EC 1.2.4.4). Catalysed by 2-oxoisovalerate dehydrogenase E1 component subunit alpha: Rfer_3554; 2-oxoisovalerate dehydrogenase E1 component subunit beta: Rfer_3553.
* (S)-3-Methyl-2-oxopentanoic acid <=> [Dihydrolipoyllysine-residue (2-methylpropanoyl)transferase] S-(2-methylbutanoyl)dihydrolipoyllysine. (S)-3-Methyl-2-oxopentanoic acid + Enzyme N6-(lipoyl)lysine <=> [Dihydrolipoyllysine-residue (2-methylpropanoyl)transferase] S-(2-methylbutanoyl)dihydrolipoyllysine + CO2 (R04225, EC 1.2.4.4). Catalysed by 2-oxoisovalerate dehydrogenase E1 component subunit alpha: Rfer_3554; 2-oxoisovalerate dehydrogenase E1 component subunit beta: Rfer_3553.
* (S)-2-Methylbutanoyl-CoA <=> [Dihydrolipoyllysine-residue (2-methylpropanoyl)transferase] S-(2-methylbutanoyl)dihydrolipoyllysine. (S)-2-Methylbutanoyl-CoA + Enzyme N6-(dihydrolipoyl)lysine <=> CoA + [Dihydrolipoyllysine-residue (2-methylpropanoyl)transferase] S-(2-methylbutanoyl)dihydrolipoyllysine (R03174, EC 2.3.1.168). Catalysed by 2-oxoisovalerate dehydrogenase E2 component (dihydrolipoyl transacylase): Rfer_3552.
* D-Fructose <=> D-Fructose 6-phosphate. ATP + D-Fructose <=> ADP + D-Fructose 6-phosphate (R00760, EC 2.7.1.4). Catalysed by fructokinase: Rfer_1904.
* D-Fructose 1-phosphate <=> Glycerone phosphate. D-Fructose 1-phosphate <=> Glycerone phosphate + D-Glyceraldehyde (R02568, EC 4.1.2.13). Catalysed by fructose-bisphosphate aldolase, class II: Rfer_0204.
* D-Mannose <=> D-Mannose 6-phosphate. Protein N(pi)-phospho-L-histidine + D-Mannose <=> Protein histidine + D-Mannose 6-phosphate (R02630, EC 2.7.1.191). Catalysed by mannose PTS system EIIA component: Rfer_0601.
* beta-D-Glucose <=> beta-D-Glucose 6-phosphate. ATP + beta-D-Glucose <=> ADP + beta-D-Glucose 6-phosphate (R01600, EC 2.7.1.2). Catalysed by glucokinase: Rfer_1121.
* CTP <=> CMP. CTP + H2O <=> CMP + Diphosphate (R00515, EC 3.6.1.-). Catalysed by nucleoside triphosphate pyrophosphatase: Rfer_2081.
* CMP <=> Cytidine. CMP + H2O <=> Cytidine + Orthophosphate (R00511, EC 3.1.3.5). Catalysed by 5'-nucleotidase: Rfer_0734; 5'/3'-nucleotidase: Rfer_2782.
* Cytidine <=> Cytosine. Cytidine + Orthophosphate <=> Cytosine + alpha-D-Ribose 1-phosphate (R02296, EC 2.4.2.2). Catalysed by purine/pyrimidine-nucleoside phosphorylase: Rfer_2688.
* dCTP <=> dUTP. dCTP + H2O <=> dUTP + Ammonia (R02325, EC 3.5.4.13). Catalysed by dCTP deaminase: Rfer_3293.
* dUDP <=> dUMP. ATP + dUMP <=> ADP + dUDP (R02098, EC 2.7.4.9). Catalysed by dTMP kinase: Rfer_2255.
* dUTP <=> UTP. UTP + Formate <=> dUTP + CO2 + H2O (R11635, EC 1.1.98.6). Catalysed by ribonucleoside-triphosphate reductase (formate): Rfer_0368.
* CTP <=> dCTP. CTP + Formate <=> dCTP + CO2 + H2O (R11636, EC 1.1.98.6). Catalysed by ribonucleoside-triphosphate reductase (formate): Rfer_0368.
* L-Lysine <=> (3S)-3,6-Diaminohexanoate (R00461, EC 5.4.3.2). Catalysed by lysine 2,3-aminomutase: Rfer_3891.
* (3S)-3,6-Diaminohexanoate <=> (3S,5S)-3,5-Diaminohexanoate (R03275, EC 5.4.3.3). Catalysed by beta-lysine 5,6-aminomutase alpha subunit: Rfer_3888; beta-lysine 5,6-aminomutase beta subunit: Rfer_3887.
* (3S,5S)-3,5-Diaminohexanoate <=> (S)-5-Amino-3-oxohexanoic acid. (3S,5S)-3,5-Diaminohexanoate + H2O + NAD+ <=> (S)-5-Amino-3-oxohexanoic acid + Ammonia + NADH + H+ (R03349, EC 1.4.1.11). Catalysed by L-erythro-3,5-diaminohexanoate dehydrogenase: Rfer_3890.
* (S)-5-Amino-3-oxohexanoic acid <=> L-3-Aminobutyryl-CoA. (S)-5-Amino-3-oxohexanoic acid + Acetyl-CoA <=> L-3-Aminobutyryl-CoA + Acetoacetate (R10564, EC 2.3.1.247). Catalysed by 3-keto-5-aminohexanoate cleavage enzyme: Rfer_2814, Rfer_3885.
* L-3-Aminobutyryl-CoA <=> Crotonoyl-CoA. L-3-Aminobutyryl-CoA <=> Crotonoyl-CoA + Ammonia (R03030, EC 4.3.1.14). Catalysed by 3-aminobutyryl-CoA ammonia-lyase: Rfer_3886.
* D-Lysine <=> 6-Amino-2-oxohexanoate. D-Lysine + 2-Oxo acid <=> 6-Amino-2-oxohexanoate + D-Amino acid (R02851, EC 2.6.1.21). Catalysed by D-alanine transaminase: Rfer_1037, Rfer_1546.
* D-Lysine <=> (2R,5S)-2,5-Diaminohexanoate (R02852, EC 5.4.3.3). Catalysed by beta-lysine 5,6-aminomutase alpha subunit: Rfer_3888; beta-lysine 5,6-aminomutase beta subunit: Rfer_3887.
* L-Serine <=> D-Serine (R00589, EC 5.1.1.10). Catalysed by amino-acid racemase: Rfer_3727.
* D-Serine <=> Pyruvate. D-Serine <=> Pyruvate + Ammonia (R00221, EC 4.3.1.18). Catalysed by D-serine dehydratase: Rfer_0929, Rfer_0964.
* L-Serine <=> Dehydroalanine. L-Serine <=> Dehydroalanine + H2O (R00590, EC 4.3.1.17). Catalysed by L-serine dehydratase: Rfer_1084.
* L-Serine <=> 5,10-Methylenetetrahydromethanopterin. L-Serine + 5,6,7,8-Tetrahydromethanopterin <=> 5,10-Methylenetetrahydromethanopterin + Glycine + H2O (R09099, EC 2.1.2.1). Catalysed by glycine hydroxymethyltransferase: Rfer_2658.
* N-Acetyl-D-glucosamine <=> N-Acetyl-alpha-D-glucosamine 1-phosphate. N-Acetyl-D-glucosamine + ATP <=> N-Acetyl-alpha-D-glucosamine 1-phosphate + ADP (R08968, EC 2.7.1.162, 2.7.1.-). Catalysed by N-acetylmuramate 1-kinase: Rfer_0099.
* Chitobiose <=> N-Acetyl-D-glucosamine. Chitobiose + H2O <=> 2 N-Acetyl-D-glucosamine (R00022, EC 3.2.1.52). Catalysed by beta-N-acetylhexosaminidase: Rfer_1754.
* Uroporphyrinogen I <=> Coproporphyrinogen I. Uroporphyrinogen I <=> Coproporphyrinogen I + 4 CO2 (R04972, EC 4.1.1.37). Catalysed by uroporphyrinogen decarboxylase: Rfer_0821.
* Heme <=> Heme O. Heme + H2O + trans,trans-Farnesyl diphosphate <=> Heme O + Diphosphate (R07411, EC 2.5.1.141). Catalysed by heme o synthase: Rfer_1689.
* Heme O <=> Heme A. Heme O + H2O + 2 Acceptor <=> Heme A + 2 Reduced acceptor (R07412, EC 1.17.99.9). Catalysed by heme a synthase: Rfer_1688.
* Hydroxyproline <=> L-1-Pyrroline-3-hydroxy-5-carboxylate. Hydroxyproline + NAD+ <=> L-1-Pyrroline-3-hydroxy-5-carboxylate + NADH + H+ (R03291, EC 1.5.1.2). Catalysed by pyrroline-5-carboxylate reductase: Rfer_3679.
* Hydroxyproline <=> L-1-Pyrroline-3-hydroxy-5-carboxylate. Hydroxyproline + NADP+ <=> L-1-Pyrroline-3-hydroxy-5-carboxylate + NADPH + H+ (R03293, EC 1.5.1.2). Catalysed by pyrroline-5-carboxylate reductase: Rfer_3679.
* alpha-D-Ribose 1-phosphate <=> D-Ribose 5-phosphate (R01057, EC 5.4.2.2). Catalysed by phosphoglucomutase: Rfer_1145.
* UMP <=> UTP. UTP + H2O <=> UMP + Diphosphate (R00662, EC 3.6.1.-). Catalysed by nucleoside triphosphate pyrophosphatase: Rfer_2081; UTP pyrophosphatase: Rfer_1783.
* UMP <=> Uridine. UMP + H2O <=> Uridine + Orthophosphate (R00963, EC 3.1.3.5). Catalysed by 5'-nucleotidase: Rfer_0734; 5'/3'-nucleotidase: Rfer_2782.
* UMP <=> Uracil. UMP + Diphosphate <=> Uracil + 5-Phospho-alpha-D-ribose 1-diphosphate (R00966, EC 2.4.2.9). Catalysed by uracil phosphoribosyltransferase: Rfer_2073; pyrimidine operon attenuation protein / uracil phosphoribosyltransferase: Rfer_1379.
* Thiamin diphosphate <=> Thiamin monophosphate. Thiamin diphosphate + H2O <=> Thiamin monophosphate + Orthophosphate (R00615, EC 3.6.1.-). Catalysed by ribosome biogenesis GTPase / thiamine phosphate phosphatase: Rfer_1409.
* Thiamin diphosphate <=> Thiamin triphosphate. Thiamin diphosphate + ADP <=> Thiamin triphosphate + AMP (R11319, EC 2.7.4.3). Catalysed by adenylate kinase: Rfer_3158.
* 1-Phosphatidyl-D-myo-inositol <=> Inositol 1-phosphate. 1-Phosphatidyl-D-myo-inositol + H2O <=> Inositol 1-phosphate + 1,2-Diacyl-sn-glycerol (R03332, EC 3.1.4.3). Catalysed by phospholipase C: Rfer_3735, Rfer_3736.
* Inositol 1-phosphate <=> myo-Inositol. Inositol 1-phosphate + H2O <=> myo-Inositol + Orthophosphate (R01185, EC 3.1.3.25). Catalysed by myo-inositol-1(or 4)-monophosphatase: Rfer_2892.
* Menaquinone <=> Menaquinol. Menaquinone + H+ + NADH <=> Menaquinol + NAD+ (R02964, EC 1.6.5.2). Catalysed by NAD(P)H dehydrogenase (quinone): Rfer_2434; NAD(P)H dehydrogenase (quinone): Rfer_2573; NAD(P)H dehydrogenase (quinone): Rfer_0277, Rfer_1765.
* 3,4-Dihydroxybenzoate <=> 4-Carboxy-2-hydroxymuconate semialdehyde. 3,4-Dihydroxybenzoate + Oxygen <=> 4-Carboxy-2-hydroxymuconate semialdehyde (R01632, EC 1.13.11.8). Catalysed by protocatechuate 4,5-dioxygenase, alpha chain: Rfer_0295, Rfer_0331; protocatechuate 4,5-dioxygenase, beta chain: Rfer_0294, Rfer_0330.
* 4-Hydroxybenzoate <=> 3,4-Dihydroxybenzoate. 4-Hydroxybenzoate + Oxygen + NADPH + H+ <=> 3,4-Dihydroxybenzoate + NADP+ + H2O (R01298, EC 1.14.13.2). Catalysed by p-hydroxybenzoate 3-monooxygenase: Rfer_0339.
* 2-Polyprenyl-6-methoxy-1,4-benzoquinone <=> 2-Polyprenyl-3-methyl-6-methoxy-1,4-benzoquinone. 2-Polyprenyl-6-methoxy-1,4-benzoquinone + S-Adenosyl-L-methionine <=> 2-Polyprenyl-3-methyl-6-methoxy-1,4-benzoquinone + S-Adenosyl-L-homocysteine (R08774). Catalysed by demethylmenaquinone methyltransferase / 2-methoxy-6-polyprenyl-1,4-benzoquinol methylase: Rfer_1291.
* 2-Polyprenyl-3-methyl-6-methoxy-1,4-benzoquinone <=> 2-Polyprenyl-3-methyl-5-hydroxy-6-methoxy-1,4-benzoquinone. 2-Polyprenyl-3-methyl-6-methoxy-1,4-benzoquinone + Reduced acceptor + Oxygen <=> 2-Polyprenyl-3-methyl-5-hydroxy-6-methoxy-1,4-benzoquinone + Acceptor + H2O (R08775, EC 1.14.13.-). Catalysed by 3-demethoxyubiquinol 3-hydroxylase: Rfer_0731.
* Links Ubiquinol and Ubiquinone. 2 Ubiquinol + Oxygen + 4 H+ <=> 2 Ubiquinone + 2 H2O + 4 H+ (R11325, EC 7.1.1.7). Catalysed by cytochrome bd ubiquinol oxidase subunit I: Rfer_2362; cytochrome bd ubiquinol oxidase subunit II: Rfer_2363.
